One subsystem of AGORA2 Bacillus cereus Rock3 29, a genome-scale metabolic model of Bacillus cereus Rock3 29, version 2.01: 9 reactions and 37 genes.

1. 3, 4-Dihydroxyphenylethyleneglycol:NAD+ Oxidoreductase, EC 1.1.1.1
   3,4-Dihydroxymandelaldehyde + H+ + NADH <=> 3,4-Dihydroxyphenylethyleneglycol + NAD+  (cytosol)
   Genes: WP_001215030.1 or BCERE0020_RS12190 or WP_001158487.1 or BCERE0020_RS20280 or WP_000645240.1 or BCERE0020_RS10175 or WP_000643940.1
   Rhea 31150; KEGG R04880; MetaNetX MNXR94833

2. 3-Maleylpyruvate cis-trans-isomerase
   Maleylpyruvate <=> 3-Fumarylpyruvate  (cytosol)
   Genes: WP_000710079.1 or WP_001214219.1 or WP_000727478.1

3. prephenate dehydrogenase, EC 1.3.1.12
   NAD+ + Prephenate => 3-(4-hydroxyphenyl)pyruvate + CO2 + NADH  (cytosol)
   Genes: 526984.3.3298_15.peg
   MetaNetX MNXR4402

4. 4-Hydroxyphenylpyruvate:Oxygen Oxidoreductase, EC 1.13.11.27
   3-(4-hydroxyphenyl)pyruvate + O2 => CO2 + homogentisate  (cytosol)
   Genes: (BCERE0020_RS01120 or WP_000810910.1) or (BCERE0020_RS01120 or WP_000810910.1)
   Rhea 16192; KEGG R02521; MetaNetX MNXR94843

5. Homogentisate:Oxygen 1, 2-Oxidoreductase (Decyclizing), EC 1.13.11.5
   homogentisate + O2 => 4-maleylacetoacetate + H+  (cytosol)
   Genes: BCERE0020_RS01110 or WP_000499906.1
   Rhea 15452; KEGG R02519; MetaNetX MNXR100628

6. 4-Hydroxyphenylpyruvate:oxygen oxidoreductase (decarboxylating)
   2 3-(4-hydroxyphenyl)pyruvate + O2 => 2 4-hydroxyphenylacetate + 2 CO2  (cytosol)
   Genes: WP_000467253.1

7. Tyrosine Transaminase, EC 2.6.1.1, 2.6.1.5, 2.6.1.57, 2.6.1.9
   2-Oxoglutarate + L-tyrosine <=> 3-(4-hydroxyphenyl)pyruvate + L-glutamate  (cytosol)
   Genes: 526984.3.1858_17_20.peg or 526984.3.1858_17_20.peg or 526984.3.1885_16_21.peg or 526984.3.1885_16_21.peg or 526984.3.2277_21.peg or 526984.3.2951_21.peg or 526984.3.3025_21.peg or 526984.3.3090_21.peg or 526984.3.3299_17_20.peg or 526984.3.3299_17_20.peg or 526984.3.3480_21.peg or 526984.3.4211_21.peg or 526984.3.5306_21.peg or 526984.3.825_21.peg
   KEGG R00734; MetaNetX MNXR105000

8. PrephenateNADP+ oxidoreductase(decarboxylating), EC 1.3.1.13
   NADP+ + Prephenate => 3-(4-hydroxyphenyl)pyruvate + CO2 + NADPH  (cytosol)
   Genes: BCERE0020_RS13590 or WP_000335164.1
   MetaNetX MNXR4403

9. ATP:[protein]-L-tyrosine O-phosphotransferase (receptor-type)
   ATP + H+ + Protein tyrosine <=> Protein Tyrosine Phosphate + ADP  (cytosol)
   Genes: WP_000460016.1 or WP_000648907.1 or WP_000532280.1 or WP_000488134.1 or WP_000890217.1 or WP_000438987.1 or WP_000644081.1 or WP_000270716.1

Genes: WP_001215030.1, BCERE0020_RS12190, WP_001158487.1, BCERE0020_RS20280, WP_000645240.1, BCERE0020_RS10175, WP_000643940.1, BCERE0020_RS01120, WP_000810910.1, WP_000467253.1, BCERE0020_RS01110, WP_000499906.1, WP_000710079.1, WP_001214219.1, WP_000727478.1, 526984.3.3298_15.peg, BCERE0020_RS13590, WP_000335164.1, WP_000460016.1, WP_000648907.1, WP_000532280.1, WP_000488134.1, WP_000890217.1, WP_000438987.1, WP_000644081.1, WP_000270716.1, 526984.3.1858_17_20.peg, 526984.3.1885_16_21.peg, 526984.3.2277_21.peg, 526984.3.2951_21.peg, 526984.3.3025_21.peg, 526984.3.3090_21.peg, 526984.3.3299_17_20.peg, 526984.3.3480_21.peg, 526984.3.4211_21.peg, 526984.3.5306_21.peg, 526984.3.825_21.peg

Subsystem: Tyrosine metabolism